iSynCJ816_STAR (GabYvonDurocher/etcGEMs): Transport, Inner Membrane
Organism: an organism or community that the file does not name
32 reactions and 40 genes.
The model file names no subsystems; reactions are grouped by the subsystem or pathway that their identifiers have in BiGG, VMH, KEGG or MetaCyc, so a group may be only a fragment of its pathway.

- CO2 [cytosol] => CO2 [periplasm]. CO2 transporter via diffusion (periplasm), no gene assigned. MetaNetX MNXR96810.
- Bicarbonate [periplasm] + Sodium [periplasm] + 0.00165614 prot_pool pseudometabolite for unmeasured proteins [autoPACMEN] => Bicarbonate [cytosol] + Sodium [cytosol]. Bicarbonate transport (Na/HCO3 cotransport periplasme), encoded by SGL_RS09335 or SGL_RS15100. MetaNetX MNXR100485.
- ATP C10H12N5O13P3 [cytosol] + L-Glutamine [periplasm] + H2O [cytosol] + 0.00356427 prot_pool pseudometabolite for unmeasured proteins [autoPACMEN] => ADP C10H12N5O10P2 [cytosol] + L-Glutamine [cytosol] + H+ [cytosol] + Phosphate [cytosol]. L-glutamine transport via ABC system (periplasm) (EC 3.6.3.21), encoded by SGL_RS07090 and SGL_RS08035. Rhea 29895, 29897; MetaNetX MNXR100258.
- L-Glutamate [periplasm] + Sodium [periplasm] => L-Glutamate [cytosol] + Sodium [cytosol]. Na+/glutamate symport (periplasm), encoded by (SGL_RS10915 and SGL_RS10910 and SGL_RS10905) or gltS [SGL_RS05620]. Rhea 29034, 29033; MetaNetX MNXR100285.
- ATP C10H12N5O13P3 [cytosol] + H2O [cytosol] + Nitrate [periplasm] => ADP C10H12N5O10P2 [cytosol] + H+ [cytosol] + Nitrate [cytosol] + Phosphate [cytosol]. Nitrate transport via ABC system (periplasm) (EC 3.6.3.26), encoded by ((SGL_RS15515 and SGL_RS05575) or SGL_RS06595) and (SGL_RS05570 or ntrB [SGL_RS06590]) and SGL_RS06585 and (SGL_RS06580 or SGL_RS05565). Rhea 13182, 13183; MetaNetX MNXR101991.
- Fe2+ [periplasm] + GTP C10H12N5O14P3 [cytosol] + H2O [cytosol] + 0.00281558 prot_pool pseudometabolite for unmeasured proteins [autoPACMEN] => Fe2+ [cytosol] + GDP C10H12N5O11P2 [cytosol] + H+ [cytosol] + Phosphate [cytosol]. Iron (II) transport via ABC system (GTP) (periplasm), encoded by feoB [SGL_RS05125]. MetaNetX MNXR99502.
- ATP C10H12N5O13P3 [cytosol] + Calcium [periplasm] + H2O [cytosol] + 0.000280915 prot_pool pseudometabolite for unmeasured proteins [autoPACMEN] => ADP C10H12N5O10P2 [cytosol] + Calcium [cytosol] + H+ [cytosol] + Phosphate [cytosol]. Calcium transport via ABC system (periplasm) (EC 3.6.3.8), encoded by SGL_RS16270 or SGL_RS08700. Rhea 18107, 18106; MetaNetX MNXR96434.
- ATP C10H12N5O13P3 [cytosol] + Copper [periplasm] + H2O [cytosol] + 0.0033396 prot_pool pseudometabolite for unmeasured proteins [autoPACMEN] => ADP C10H12N5O10P2 [cytosol] + Copper [cytosol] + H+ [cytosol] + Phosphate [cytosol]. Copper transport via ABC system (periplasm) (EC 3.6.3.4), encoded by SGL_RS05435 or SGL_RS12475. Rhea 10377, 10378; MetaNetX MNXR96952.
- ATP C10H12N5O13P3 [cytosol] + H2O [cytosol] + Spermidine [periplasm] + 0.00181312 prot_pool pseudometabolite for unmeasured proteins [autoPACMEN] => ADP C10H12N5O10P2 [cytosol] + H+ [cytosol] + Phosphate [cytosol] + Spermidine [cytosol]. Spermidine transport via ABC system (periplasm) (EC 3.6.3.31), encoded by SGL_RS12030. Rhea 30000, 29999; MetaNetX MNXR104494.
- ATP C10H12N5O13P3 [cytosol] + H2O [cytosol] + Putrescine [periplasm] + 0.00181312 prot_pool pseudometabolite for unmeasured proteins [autoPACMEN] => ADP C10H12N5O10P2 [cytosol] + H+ [cytosol] + Phosphate [cytosol] + Putrescine [cytosol]. Putrescine transport via ABC system (periplasm) (EC 3.6.3.31), encoded by SGL_RS12030. Rhea 29998, 29996; MetaNetX MNXR103338.
- Acetate [periplasm] + H+ [periplasm] <=> Acetate [cytosol] + H+ [cytosol]. Acetate reversible transport via proton symport (periplasm), no gene assigned. MetaNetX MNXR95429.
- 2-Oxoglutarate [periplasm] + H+ [periplasm] <=> 2-Oxoglutarate [cytosol] + H+ [cytosol]. 2-oxoglutarate reversible transport via symport (periplasm), no gene assigned. Rhea 29011, 29013; MetaNetX MNXR95661.
- Citrate [periplasm] + H+ [periplasm] <=> Citrate [cytosol] + H+ [cytosol]. Citrate proton symport periplasm, no gene assigned. Rhea 32126, 32123; MetaNetX MNXR96746.
- Cyanate [periplasm] + H+ [periplasm] => Cyanate [cytosol] + H+ [cytosol]. Cyanate transport via proton symport (periplasm), no gene assigned. Rhea 29233, 29232; MetaNetX MNXR96962.
- H+ [periplasm] + Putrescine [periplasm] => H+ [cytosol] + Putrescine [cytosol]. Putrescine transport in via proton symport, no gene assigned. Rhea 28891, 28892; MetaNetX MNXR103340.
- H+ [periplasm] + Pyruvate [periplasm] <=> H+ [cytosol] + Pyruvate [cytosol]. Pyruvate reversible transport via proton symport (periplasm), no gene assigned. MetaNetX MNXR103385.
- Carbon monoxide [periplasm] <=> Carbon monoxide [cytosol]. Co transport via diffusion (periplasm to cytosol), no gene assigned. MetaNetX MNXR96863.
- L-Glutamate [periplasm] + H+ [periplasm] + 0.00406156 prot_pool pseudometabolite for unmeasured proteins [autoPACMEN] => L-Glutamate [cytosol] + H+ [cytosol]. L-glutamate transport via proton symport, reversible (periplasm), encoded by SGL_RS10915 and SGL_RS10910 and SGL_RS10905. MetaNetX MNXR100300.
- ATP C10H12N5O13P3 [cytosol] + H2O [cytosol] + L-Lysine [periplasm] + 0.00356427 prot_pool pseudometabolite for unmeasured proteins [autoPACMEN] => ADP C10H12N5O10P2 [cytosol] + H+ [cytosol] + L-Lysine [cytosol] + Phosphate [cytosol]. L-lysine transport via ABC system (periplasm) (EC 3.6.3.21), encoded by SGL_RS08035 and SGL_RS07090. Rhea 29887, 29888; MetaNetX MNXR101265.
- H+ [periplasm] + Manganese [periplasm] + 0.00410351 prot_pool pseudometabolite for unmeasured proteins [autoPACMEN] => H+ [cytosol] + Manganese [cytosol]. Manganese (Mn+2) transport in via proton symport (periplasm), encoded by SGL_RS08815 and SGL_RS08810 and SGL_RS08820. Rhea 29007, 29010; MetaNetX MNXR101681.
- L-Arginine [periplasm] + ATP C10H12N5O13P3 [cytosol] + H2O [cytosol] + 0.00356427 prot_pool pseudometabolite for unmeasured proteins [autoPACMEN] => ADP C10H12N5O10P2 [cytosol] + L-Arginine [cytosol] + H+ [cytosol] + Phosphate [cytosol]. L-arginine transport via ABC system (periplasm) (EC 3.6.3.21), encoded by SGL_RS07090 and SGL_RS08035. Rhea 29880, 29882; MetaNetX MNXR95952.
- ATP C10H12N5O13P3 [cytosol] + H2O [cytosol] + Bicarbonate [periplasm] + 0.00776612 prot_pool pseudometabolite for unmeasured proteins [autoPACMEN] => ADP C10H12N5O10P2 [cytosol] + H+ [cytosol] + Bicarbonate [cytosol] + Phosphate [cytosol]. Bicarbonate transport via ABC system (periplasm), encoded by SGL_RS16565 and ntrB [SGL_RS16570] and SGL_RS16580 and SGL_RS16585. MetaNetX MNXR96227.
- L-Alanine [periplasm] + ATP C10H12N5O13P3 [cytosol] + H2O [cytosol] + 0.00723657 prot_pool pseudometabolite for unmeasured proteins [autoPACMEN] => ADP C10H12N5O10P2 [cytosol] + L-Alanine [cytosol] + H+ [cytosol] + Phosphate [cytosol]. L-alanine transport via ABC system (periplasm), encoded by SGL_RS14915 and SGL_RS12165 and SGL_RS11390 and SGL_RS14000 and SGL_RS07665. MetaNetX MNXR95703.
- ATP C10H12N5O13P3 [cytosol] + H2O [cytosol] + L-Proline [periplasm] + 0.00723657 prot_pool pseudometabolite for unmeasured proteins [autoPACMEN] => ADP C10H12N5O10P2 [cytosol] + H+ [cytosol] + Phosphate [cytosol] + L-Proline [cytosol]. L-proline transport via ABC system (periplasm), encoded by SGL_RS14915 and SGL_RS12165 and SGL_RS11390 and SGL_RS14000 and SGL_RS07665. Rhea 29816, 29817; MetaNetX MNXR103210.
- ATP C10H12N5O13P3 [cytosol] + H2O [cytosol] + L-Histidine [periplasm] + 0.00723657 prot_pool pseudometabolite for unmeasured proteins [autoPACMEN] => ADP C10H12N5O10P2 [cytosol] + H+ [cytosol] + L-Histidine [cytosol] + Phosphate [cytosol]. L-histidine transport via ABC system (periplasm) (EC 3.6.3.21), encoded by SGL_RS14000 and SGL_RS14915 and SGL_RS12165 and SGL_RS11390 and SGL_RS07665. Rhea 29893, 29894; MetaNetX MNXR100644.
- ATP C10H12N5O13P3 [cytosol] + H2O [cytosol] + L-Leucine [periplasm] + 0.00723657 prot_pool pseudometabolite for unmeasured proteins [autoPACMEN] => ADP C10H12N5O10P2 [cytosol] + H+ [cytosol] + L-Leucine [cytosol] + Phosphate [cytosol]. L-leucine transport via ABC system (periplasm), encoded by SGL_RS14915 and SGL_RS12165 and SGL_RS11390 and SGL_RS14000 and SGL_RS07665. Rhea 29810, 29808; MetaNetX MNXR101054.
- H2O [periplasm] + 0.00106713 prot_pool pseudometabolite for unmeasured proteins [autoPACMEN] => H2O [cytosol]. H2O transport via diffusion (periplasm), encoded by SGL_RS08525. Rhea 29668, 29669; MetaNetX MNXR98641.
- H2O [cytosol] + 0.00106713 prot_pool pseudometabolite for unmeasured proteins [autoPACMEN] => H2O [periplasm]. H2O transport via diffusion (periplasm), encoded by SGL_RS08525. Rhea 29668, 29669; MetaNetX MNXR98641.
- D-Glucose [periplasm] + H+ [periplasm] + 0.216461 prot_pool pseudometabolite for unmeasured proteins [autoPACMEN] => D-Glucose [cytosol] + H+ [cytosol]. D-glucose transport in via proton symport (periplasm), encoded by SGL_RS13045. MetaNetX MNXR100238.
- D-Glucose [cytosol] + H+ [cytosol] + 0.00207803 prot_pool pseudometabolite for unmeasured proteins [autoPACMEN] => D-Glucose [periplasm] + H+ [periplasm]. D-glucose transport in via proton symport (periplasm), encoded by SGL_RS13045. MetaNetX MNXR100238.
- Hydrogen [periplasm] + 0.00732801 prot_pool pseudometabolite for unmeasured proteins [autoPACMEN] => Hydrogen [cytosol]. Hydrogen transport diffusion (periplasm), encoded by hoxE [SGL_RS09760] and SGL_RS09755 and hoxU [SGL_RS09745] and SGL_RS09740 and SGL_RS09725. MetaNetX MNXR100495.
- Hydrogen [cytosol] + 0.00732801 prot_pool pseudometabolite for unmeasured proteins [autoPACMEN] => Hydrogen [periplasm]. Hydrogen transport diffusion (periplasm), encoded by hoxE [SGL_RS09760] and SGL_RS09755 and hoxU [SGL_RS09745] and SGL_RS09740 and SGL_RS09725. MetaNetX MNXR100495.